# Biosynthesis of nucleotide sugars - Maricurvus nonylphenolicus
KEGG pathway mny01250
Organism: Maricurvus nonylphenolicus (Prokaryotes > Bacteria > other Gammaproteobacteria > Maricurvus)
The steps and any description are KEGG's general ones. This genome's genes are matched to them by orthology.
Only part of this genome's gene assignments is listed here.
Class: Pathway map

## UDP-MurNAc biosynthesis, Fru-6P => UDP-MurNAc (module M00995, complete in this genome)
Step 1: D-Fructose 6-phosphate => D-Glucosamine 6-phosphate. L-Glutamine + D-Fructose 6-phosphate <=> L-Glutamate + D-Glucosamine 6-phosphate (R00768, EC 2.6.1.16). Catalysed by glutamine---fructose-6-phosphate transaminase (isomerizing): glmS (R50073_48640).
Step 2: D-Glucosamine 6-phosphate => alpha-D-Glucosamine 1-phosphate. alpha-D-Glucosamine 1-phosphate <=> D-Glucosamine 6-phosphate (R02060, EC 5.4.2.10). Catalysed by phosphoglucosamine mutase: glmM (R50073_03630).
Step 3: alpha-D-Glucosamine 1-phosphate => N-Acetyl-alpha-D-glucosamine 1-phosphate. Acetyl-CoA + alpha-D-Glucosamine 1-phosphate <=> CoA + N-Acetyl-alpha-D-glucosamine 1-phosphate (R05332, EC 2.3.1.157). Catalysed by bifunctional UDP-N-acetylglucosamine pyrophosphorylase / glucosamine-1-phosphate N-acetyltransferase: glmU (R50073_48650).
Step 4: N-Acetyl-alpha-D-glucosamine 1-phosphate => UDP-N-acetyl-alpha-D-glucosamine. UTP + N-Acetyl-alpha-D-glucosamine 1-phosphate <=> Diphosphate + UDP-N-acetyl-alpha-D-glucosamine (R00416, EC 2.7.7.23). Catalysed by bifunctional UDP-N-acetylglucosamine pyrophosphorylase / glucosamine-1-phosphate N-acetyltransferase: glmU.
Step 5: UDP-N-acetyl-alpha-D-glucosamine => UDP-N-acetyl-3-(1-carboxyvinyl)-D-glucosamine. Phosphoenolpyruvate + UDP-N-acetyl-alpha-D-glucosamine <=> UDP-N-acetyl-3-(1-carboxyvinyl)-D-glucosamine + Orthophosphate (R00660, EC 2.5.1.7). Catalysed by UDP-N-acetylglucosamine 1-carboxyvinyltransferase: murA (R50073_35970).
Step 6: UDP-N-acetyl-3-(1-carboxyvinyl)-D-glucosamine => UDP-N-acetylmuramate. UDP-N-acetylmuramate + NAD+ <=> UDP-N-acetyl-3-(1-carboxyvinyl)-D-glucosamine + NADH + H+ (R03191, EC 1.3.1.98). Catalysed by UDP-N-acetylmuramate dehydrogenase: murB (R50073_25250). Alternatively: UDP-N-acetylmuramate + NADP+ <=> UDP-N-acetyl-3-(1-carboxyvinyl)-D-glucosamine + NADPH + H+ (R03192, EC 1.3.1.98). Catalysed by UDP-N-acetylmuramate dehydrogenase: murB.

## UDP-Glc biosynthesis, Glc => UDP-Glc (module M00549, complete in this genome)
Step 1: alpha-D-Glucose => alpha-D-Glucose 6-phosphate. ATP + alpha-D-Glucose <=> ADP + alpha-D-Glucose 6-phosphate (R01786, EC 2.7.1.2). Catalysed by glucokinase: glk (R50073_19510).
Step 2: alpha-D-Glucose 6-phosphate => D-Glucose 1-phosphate. D-Glucose 1-phosphate <=> alpha-D-Glucose 6-phosphate (R00959, EC 5.4.2.2). Catalysed by phosphomannomutase / phosphoglucomutase: R50073_00520.
Step 3: D-Glucose 1-phosphate => UDP-glucose. UTP + D-Glucose 1-phosphate <=> Diphosphate + UDP-glucose (R00289, EC 2.7.7.9). Catalysed by UTP--glucose-1-phosphate uridylyltransferase: galU (R50073_04980).

## dTDP-L-Rha biosynthesis, Glc-1P => dTDP-L-Rha (module M00793, complete in this genome)
Step 1: D-Glucose 1-phosphate => dTDP-glucose. dTTP + D-Glucose 1-phosphate <=> Diphosphate + dTDP-glucose (R02328, EC 2.7.7.24). Catalysed by glucose-1-phosphate thymidylyltransferase: rfbA (R50073_01830).
Step 2: dTDP-glucose => dTDP-4-oxo-6-deoxy-D-glucose. dTDP-glucose <=> dTDP-4-oxo-6-deoxy-D-glucose + H2O (R06513, EC 4.2.1.46). Catalysed by dTDP-glucose 4,6-dehydratase: rffG (R50073_01840).
Step 3: dTDP-4-oxo-6-deoxy-D-glucose <=> dTDP-4-dehydro-beta-L-rhamnose (R06514, EC 5.1.3.13). Catalysed by dTDP-4-dehydrorhamnose 3,5-epimerase: rfbC (R50073_01820).
Step 4: dTDP-4-dehydro-beta-L-rhamnose => dTDP-L-rhamnose. Reaction R02777.

## GDP-Man biosynthesis, Fru-6P => GDP-Man (module M01000, complete in this genome)
Step 1: D-Fructose 6-phosphate <=> D-Mannose 6-phosphate. D-Mannose 6-phosphate <=> D-Fructose 6-phosphate (R00772, EC 5.3.1.8). Catalysed by mannose-1-phosphate guanylyltransferase / mannose-6-phosphate isomerase: cpsB_1 (R50073_26970).
Step 2: D-Mannose 6-phosphate <=> D-Mannose 1-phosphate (R01818, EC 5.4.2.8). Catalysed by phosphomannomutase: cpsG (R50073_04990); phosphomannomutase / phosphoglucomutase: R50073_00520.
Step 3: D-Mannose 1-phosphate => GDP-mannose. GTP + D-Mannose 1-phosphate <=> Diphosphate + GDP-mannose (R00885, EC 2.7.7.13). Catalysed by mannose-1-phosphate guanylyltransferase / mannose-6-phosphate isomerase: cpsB_1.

## CMP-KDO biosynthesis, ribulose-5P => CMP-KDO (module M00063, partly present)
Step 1: D-Ribulose 5-phosphate => D-Arabinose 5-phosphate. D-Arabinose 5-phosphate <=> D-Ribulose 5-phosphate (R01530, EC 5.3.1.13). Catalysed by arabinose-5-phosphate isomerase: kdsD (R50073_36020).
Step 2: D-Arabinose 5-phosphate => 3-Deoxy-D-manno-octulosonate 8-phosphate. 3-Deoxy-D-manno-octulosonate 8-phosphate + Orthophosphate <=> Phosphoenolpyruvate + D-Arabinose 5-phosphate + H2O (R03254, EC 2.5.1.55). Catalysed by 2-dehydro-3-deoxyphosphooctonate aldolase (KDO 8-P synthase): kdsA (R50073_34640).
Step 3: 3-Deoxy-D-manno-octulosonate 8-phosphate => 3-Deoxy-D-manno-octulosonate. Reaction R03350.
Step 4: 3-Deoxy-D-manno-octulosonate => CMP-3-deoxy-D-manno-octulosonate. CTP + 3-Deoxy-D-manno-octulosonate <=> Diphosphate + CMP-3-deoxy-D-manno-octulosonate (R03351, EC 2.7.7.38). Catalysed by 3-deoxy-manno-octulosonate cytidylyltransferase (CMP-KDO synthetase): kdsB (R50073_25270).

## ADP-LDmanHep biosynthesis, sedoheptulose-7P => ADP-LDmanHep (module M00064, partly present)
Step 1: Sedoheptulose 7-phosphate => D-glycero-beta-D-manno-Heptose 7-phosphate. Reaction R05645.
Step 2: D-glycero-beta-D-manno-Heptose 7-phosphate => D-glycero-beta-D-manno-Heptose 1,7-bisphosphate. ATP + D-glycero-beta-D-manno-Heptose 7-phosphate <=> ADP + D-glycero-beta-D-manno-Heptose 1,7-bisphosphate (R05646, EC 2.7.1.167). Catalysed by D-beta-D-heptose 7-phosphate kinase / D-beta-D-heptose 1-phosphate adenosyltransferase: hldE (R50073_01860).
Step 3: D-glycero-beta-D-manno-Heptose 1,7-bisphosphate => D-glycero-beta-D-manno-Heptose 1-phosphate. D-glycero-beta-D-manno-Heptose 1,7-bisphosphate + H2O <=> D-glycero-beta-D-manno-Heptose 1-phosphate + Orthophosphate (R05647, EC 3.1.3.82). Catalysed by D-glycero-D-manno-heptose 1,7-bisphosphate phosphatase: gmhB (R50073_00070).
Step 4: D-glycero-beta-D-manno-Heptose 1-phosphate => ADP-D-glycero-beta-D-manno-heptose. ATP + D-glycero-beta-D-manno-Heptose 1-phosphate <=> Diphosphate + ADP-D-glycero-beta-D-manno-heptose (R05644, EC 2.7.7.70). Catalysed by D-beta-D-heptose 7-phosphate kinase / D-beta-D-heptose 1-phosphate adenosyltransferase: hldE.
Step 5: ADP-D-glycero-beta-D-manno-heptose => ADP-L-glycero-beta-D-manno-heptose. Reaction R05176.

## UDP-GalNAcA biosynthesis, UDP-GlcNAc => UDP-GalNAcA (module M01036, partly present)
Step 1: UDP-N-acetyl-alpha-D-glucosamine => UDP-N-acetyl-2-amino-2-deoxy-D-glucuronate. UDP-N-acetyl-alpha-D-glucosamine + 2 NAD+ + H2O <=> UDP-N-acetyl-2-amino-2-deoxy-D-glucuronate + 2 NADH + 2 H+ (R00421, EC 1.1.1.136). Catalysed by UDP-N-acetyl-D-glucosamine/UDP-N-acetyl-D-galactosamine dehydrogenase: tviB (R50073_26940).
Step 2: UDP-N-acetyl-2-amino-2-deoxy-D-glucuronate <=> UDP-N-acetyl-D-galactosaminuronic acid. Reaction R08706.
Step 3: From the substrate of step 1: UDP-N-acetyl-alpha-D-glucosamine <=> UDP-N-acetyl-D-galactosamine. Reaction R00418.
Step 4: UDP-N-acetyl-D-galactosamine => UDP-N-acetyl-D-galactosaminuronic acid. UDP-N-acetyl-D-galactosamine + 2 NAD+ + H2O <=> UDP-N-acetyl-D-galactosaminuronic acid + 2 NADH + 2 H+ (R06894, EC 1.1.1.-). Catalysed by UDP-N-acetyl-D-glucosamine/UDP-N-acetyl-D-galactosamine dehydrogenase: tviB.

## Further reactions
* GDP-mannose => GDP-4-dehydro-6-deoxy-D-mannose. GDP-mannose <=> GDP-4-dehydro-6-deoxy-D-mannose + H2O (R00888, EC 4.2.1.47). Catalysed by GDPmannose 4,6-dehydratase: gmd (R50073_26750).
* D-glycero-alpha-D-manno-Heptose 1,7-bisphosphate => D-glycero-alpha-D-manno-Heptose 1-phosphate. D-glycero-alpha-D-manno-Heptose 1,7-bisphosphate + H2O <=> D-glycero-alpha-D-manno-Heptose 1-phosphate + Orthophosphate (R09771, EC 3.1.3.83). Catalysed by D-glycero-D-manno-heptose 1,7-bisphosphate phosphatase: gmhB.
* N-Acetylmuramic acid 6-phosphate => N-Acetylmuramate. N-Acetylmuramic acid 6-phosphate + H2O <=> N-Acetylmuramate + Orthophosphate (R11785, EC 3.1.3.105). Catalysed by N-acetyl-D-muramate 6-phosphate phosphatase: mupP (R50073_27100).
* UDP-glucose <=> UDP-alpha-D-galactose (R00291, EC 5.1.3.2). Catalysed by UDP-glucose 4-epimerase: R50073_35400, galE (R50073_40470).
* alpha-D-Glucose 6-phosphate <=> D-Fructose 6-phosphate (R13199, EC 5.3.1.9). Catalysed by glucose-6-phosphate isomerase: pgi_1 (R50073_05000), pgi_2 (R50073_37750).

## Modules complete in this genome
* UDP-Glc biosynthesis, Glc => UDP-Glc (M00549)
* dTDP-L-Rha biosynthesis, Glc-1P => dTDP-L-Rha (M00793)
* UDP-GlcNAc biosynthesis, prokaryotes, Fru-6P => UDP-GlcNAc (M00909)
* UDP-MurNAc biosynthesis, Fru-6P => UDP-MurNAc (M00995)
* UDP-MurNAc biosynthesis, anhMurNAc => UDP-MurNAc (M00996)
* GDP-Man biosynthesis, Fru-6P => GDP-Man (M01000)
